Sucrose Metabolism in Prochlorococcus marinus subsp. pastoris str. CCMP1986
Subsystem of Prochlorococcus marinus subsp. pastoris str. CCMP1986 SEED model (ModelSEED/ProjectNotebooks), a genome-scale metabolic model of Prochlorococcus marinus subsp. pastoris str. CCMP1986. It holds 3 reactions and 2 genes.

reaction | equation | compartment | EC | gene rule | PMID
rxn00695: ATP:alpha-D-glucose-1-phosphate adenyltransferase | ATP + Glucose-1-phosphate <-> PPi + ADPglucose | cytosol | 2.7.7.27 | peg.766 | -
rxn01169: ATP:D-glucose 6-phosphotransferase | ATP + beta-D-Glucose <-> ADP + beta-D-Glucose 6-phosphate | cytosol | 2.7.1.1 | peg.593 | -
rxn00216: ATP:D-glucose 6-phosphotransferase | ATP + D-Glucose <-> ADP + D-glucose-6-phosphate | cytosol | 2.7.1.1 | peg.593 | -

Genes: peg.766, peg.593